One subsystem of AGORA 1.03 Ruminococcus flavefaciens ATCC 19208, a genome-scale metabolic model of Ruminococcus flavefaciens ATCC 19208: 3 reactions and 5 genes.

1. Glycoaldehyde:CO2 ligase
   CO2 + glycolaldehyde => H+ + 3-hydroxypyruvate  (cytosol)
   Genes: g.210295.CDS.2746 or g.210295.CDS.2321

2. Glycerate Kinase, EC 2.7.1.165, 2.7.1.31
   ATP + D-glycerate => D-Glycerate 2-phosphate + ADP + H+  (cytosol)
   Genes: g.210295.CDS.2779

3. Phosphoglycolate Phosphatase, EC 3.1.3.18
   2-phosphonatoglycolate(3-) + H2O => glycolate + phosphate  (cytosol)
   Genes: g.210295.CDS.4 or g.210295.CDS.1613

Genes: g.210295.CDS.2746, g.210295.CDS.2321, g.210295.CDS.2779, g.210295.CDS.4, g.210295.CDS.1613

Subsystem: Glyoxylate and dicarboxylate metabolism